AGORA2 Streptococcus agalactiae LMG 15095: NAD metabolism
Organism: Streptococcus agalactiae LMG 15095
14 reactions and 17 genes.

1. NAD Kinase (NADK), EC 2.7.1.23
   ATP + Nicotinamide adenine dinucleotide -> ADP + proton + Nicotinamide adenine dinucleotide phosphate  (cytosol)
   Genes: SAG0091_RS117340

2. NAD kinase (dTTP) (NADK2), EC 2.7.1.23
   dTTP + Nicotinamide adenine dinucleotide -> dTDP + proton + Nicotinamide adenine dinucleotide phosphate  (cytosol)
   Genes: SAG0091_RS117340

3. nicotinamide-nucleotide adenylyltransferase (NMNAT), EC 2.7.7.1, 2.7.7.18
   ATP + proton + NMN -> Nicotinamide adenine dinucleotide + Diphosphate  (cytosol)
   Genes: SAG0091_RS111495

4. NMN phosphatase (NMNPH), EC 3.1.3.2
   ADP + proton + NMN -> ATP + N-Ribosylnicotinamide  (cytosol)
   Genes: SAG0091_RS116935

5. Purine-Nucleoside Phosphorylase (PNP), EC 2.4.2.-, 2.4.2.1
   hydrogenphosphate + N-Ribosylnicotinamide <-> proton + Nicotinamide + alpha-D-Ribose 1-phosphate  (cytosol)
   Genes: (SAG0091_RS119185 or SAG0091_RS119175) or SAG0091_RS119175 or (WP_000173383.1 or WP_000022110.1)

6. nicotinamidase (NNAM), EC 3.5.1.19
   Water + Nicotinamide -> Nicotinate + Ammonium  (cytosol)
   Genes: SAG0091_RS111555

7. NAPRTase (NAPRT), EC 2.4.2.11
   proton + Nicotinate + 5-Phospho-alpha-D-ribose 1-diphosphate -> Nicotinate D-ribonucleotide + Diphosphate  (cytosol)
   Genes: WP_000276178.1 or SAG0091_RS112745

8. Nicotinate-Nucleotide Adenylyltransferase (NNATr), EC 2.7.7.1, 2.7.7.18
   ATP + proton + Nicotinate D-ribonucleotide -> Deamino-NAD+ + Diphosphate  (cytosol)
   Genes: 1154824.3.1755_4.peg

9. NAD synthase (nh3) (NADS1), EC 6.3.1.5, 6.3.5.1
   ATP + Deamino-NAD+ + Ammonium -> AMP + proton + Nicotinamide adenine dinucleotide + Diphosphate  (cytosol)
   Genes: 1154824.3.1487.peg

10. NAD Synthase (Glutamine-Hydrolysing) (NADS2), EC 6.3.5.1
   ATP + Deamino-NAD+ + L-glutamine + Water -> AMP + L-glutamate + proton + Nicotinamide adenine dinucleotide + Diphosphate  (cytosol)
   Genes: WP_001042246.1

11. Nicotinate-nucleotide dimethylbenzimidazole phosphoribosyltransferase (NNDMBRT), EC 2.4.2.21
   5,6-Dimethylbenzimidazole + Nicotinate D-ribonucleotide -> N1-(5-Phospho-alpha-D-ribosyl)-5,6-dimethylbenzimidazole + proton + Nicotinate  (cytosol)

12. nucleotide phosphatase (NP1_r), EC 2.4.2.1
   proton + Nicotinate + alpha-D-Ribose 1-phosphate <-> Nicotinate D-ribonucleoside + hydrogenphosphate  (cytosol)
   Genes: (SAG0091_RS119175 or SAG0091_RS119185) or (WP_000173383.1 or WP_000022110.1)

13. Nicotinate D-Ribonucleotide Phosphohydrolase (NT5C), EC 3.1.3.-, 3.1.3.5
   Water + Nicotinate D-ribonucleotide -> Nicotinate D-ribonucleoside + hydrogenphosphate  (cytosol)
   Genes: SAG0091_RS110700

14. NADH peroxidase (NPR)
   Hydrogen peroxide + proton + Nicotinamide adenine dinucleotide - reduced -> 2 Water + Nicotinamide adenine dinucleotide  (cytosol)
   Genes: (SAG0091_RS116645 or SAG0091_RS112655 or WP_000137255.1) or (SAG0091_RS112655 or WP_000137255.1 or SAG0091_RS116645)

Genes: SAG0091_RS117340, 1154824.3.1487.peg, WP_001042246.1, WP_000276178.1, SAG0091_RS112745, SAG0091_RS111495, SAG0091_RS116935, SAG0091_RS111555, 1154824.3.1755_4.peg, SAG0091_RS119175, SAG0091_RS119185, WP_000173383.1, WP_000022110.1, SAG0091_RS116645, SAG0091_RS112655, WP_000137255.1, SAG0091_RS110700